De Novo Triacylglycerol Biosynthesis TG(16:0/20:1(11Z)/20:4(5Z,8Z,11Z,14Z)) (SMP0015932, PW016807)

Organism: Homo sapiens
Category: Metabolite Pathway / Metabolic

Summary:
A triglyceride (TG, triacylglycerol, TAG, or triacylglyceride) is an ester derived from glycerol and three fatty acids. Triglycerides are the main constituents of body fat in humans and other animals, as well as vegetable fat. They are also present in the blood to enable the bidirectional transference of adipose fat and blood glucose from the liver, and are a major component of human skin oils. (Wikipedia) De novo biosynthesis of triglycerides is also known as the phosphatidic acid pathway, and it is mainly associated with the liver and adipose tissue. All membrane-localized enzymes are coloured dark green in the image. First, dihydroxyacetone phosphate (or glycerone phosphate) from glycolysis is used by the cytosolic enzyme glycerol-3-phosphate dehydrogenase [NAD(+)] to synthesize sn-glycerol 3-phosphate. Second, the mitochondrial outer membrane enzyme glycerol-3-phosphate acyltransferase esterifies an acyl-group to the sn-1 position of sn-glycerol 3-phosphate to form 1-acyl-sn-glycerol 3-phosphate (lysophosphatidic acid or LPA). The next three steps are localized to the endoplasmic reticulum membrane. The enzyme 1-acyl-sn-glycerol-3-phosphate acyltransferase converts LPA into phosphatidic acid (1,2-diacyl-sn-glycerol 3-phosphate) by esterifying an acyl-group to the sn-2 position of the glycerol backbone. Next, magnesium-dependent phosphatidate phosphatase catalyzes the conversion of phosphatidic acid into diacylglycerol. Last, the enzyme diacylglycerol O-acyltransferase synthesizes triacylglycerol from diacylglycerol and a fatty acyl-CoA.

Proteins:
1-acyl-sn-glycerol-3-phosphate acyltransferase alpha (AGPAT1, Q99943); Diacylglycerol O-acyltransferase 1 (DGAT1, O75907); Glycerol-3-phosphate acyltransferase 1, mitochondrial (GPAM, Q9HCL2); Glycerol-3-phosphate dehydrogenase [NAD(+)], cytoplasmic (GPD1, P21695); Phosphatidate phosphatase LPIN1 (LPIN1, Q14693)

Metabolites:
Arachidonyl-CoA; Coenzyme A; DG(16:0/20:1(11Z)/0:0); Dihydroxyacetone phosphate; Glycerol 3-phosphate; Gondoyl-CoA; Hydrogen Ion; LPA(16:0/0:0); NAD; NADH; PA(16:0/20:1(11Z)); Palmityl-CoA; Phosphate; TG(16:0/20:1(11Z)/20:4(5Z,8Z,11Z,14Z))[iso6]; Water

Reactions:
1. NADH + Dihydroxyacetone phosphate + Hydrogen Ion => NAD + Glycerol 3-phosphate; catalyst: Glycerol-3-phosphate dehydrogenase [NAD(+)], cytoplasmic (GPD1)
2. Palmityl-CoA + Glycerol 3-phosphate => Coenzyme A + LPA(16:0/0:0); catalyst: Glycerol-3-phosphate acyltransferase 1, mitochondrial (GPAM)
3. Gondoyl-CoA + LPA(16:0/0:0) => Coenzyme A + PA(16:0/20:1(11Z)); catalyst: 1-acyl-sn-glycerol-3-phosphate acyltransferase alpha (AGPAT1)
4. Water + PA(16:0/20:1(11Z)) => DG(16:0/20:1(11Z)/0:0) + Phosphate; catalyst: Phosphatidate phosphatase LPIN1 (LPIN1)
5. DG(16:0/20:1(11Z)/0:0) + Arachidonyl-CoA => Coenzyme A + TG(16:0/20:1(11Z)/20:4(5Z,8Z,11Z,14Z))[iso6]; catalyst: Diacylglycerol O-acyltransferase 1 (DGAT1)

Linked pathways:
Glycolysis via Dihydroxyacetone phosphate

References:
PMID 18238778, PMID 21873652, PMID 16214399, PMID 8944226, PMID 24549054, PMID 7772607, PMID 14702039, PMID 17974005